Path2Models BMID000000141774: Citrate cycle (TCA cycle)
Organism: Polaromonas sp. (strain JS666 / ATCC BAA-500)
26 reactions and 46 genes.
The model assigns no subsystems; reactions are grouped by the KEGG pathway of their KEGG reaction, so a group may be only a fragment of its pathway. Arrows are two-way because the pipeline did not curate directions.

- H(+) + oxalatosuccinate(3-) ⇌ CO(2) + 2-oxoglutarate in the intracellular. oxalosuccinate carboxy-lyase (2-oxoglutarate-forming) (EC 1.1.1.41, 1.1.1.42, 4.1.1.-), encoded by Bpro_2942 or MetaCyc_GHI4_3663_MONOMER. KEGG R00268.
- 2 H(+) + 2-oxoglutarate + Thiamine diphosphate ⇌ CO(2) + 3-Carboxy-1-hydroxypropyl-ThPP in the intracellular. R00621 (EC 1.2.4.2), encoded by Bpro_2624 or Bpro_2622 or Bpro_2623 or Bpro_2669. KEGG R00621.
- [Dihydrolipoyllysine-residue succinyltransferase] S-succinyldihydrolipoyllysine + Thiamine diphosphate ⇌ 3-Carboxy-1-hydroxypropyl-ThPP + Enzyme N6-(lipoyl)lysine in the intracellular. R03316 (EC 1.2.4.2), encoded by Bpro_2624 or Bpro_2622 or Bpro_2623 or Bpro_2669. KEGG R03316.
- H(+) + [Dihydrolipoyllysine-residue acetyltransferase] S-acetyldihydrolipoyllysine + Thiamine diphosphate ⇌ 2-Hydroxyethyl-ThPP + Enzyme N6-(lipoyl)lysine in the intracellular. R03270 (EC 1.2.4.1), encoded by Bpro_0762 or Bpro_0763 or Bpro_2672 or Bpro_3831 or Bpro_0764 or Bpro_2622 or Bpro_2669 or Bpro_2671. KEGG R03270.
- H(+) + H(+) + pyruvate + Thiamine diphosphate ⇌ CO(2) + 2-Hydroxyethyl-ThPP in the intracellular. pyruvate:thiamin diphosphate acetaldehydetransferase (decarboxylating) (EC 1.2.4.1, 2.2.1.6, 4.1.1.1), encoded by Bpro_0762 or Bpro_0763 or Bpro_2672 or Bpro_3831 or Bpro_2317 or Bpro_2318 or Bpro_2817 or Bpro_0764 or Bpro_2622 or Bpro_2669 or Bpro_2671 or MetaCyc_GHI4_3393_MONOMER or MetaCyc_GHI4_1483_MONOMER. KEGG R00014.
- H(+) + oxaloacetate + GTP ⇌ CO(2) + GDP(2-) + phosphoenolpyruvate in the intracellular. GTP:oxaloacetate carboxy-lyase (adding GTP;phosphoenolpyruvate-forming) (EC 4.1.1.32), encoded by Bpro_0160 or Bpro_3665 or MetaCyc_GHI4_881_MONOMER. KEGG R00431.
- H(+) + CO(2) + phosphoenolpyruvate + IDP ⇌ ITP(3-) + oxaloacetate in the intracellular. ITP:oxaloacetate carboxy-lyase (adding ITP; phosphoenolpyruvate-forming) (EC 4.1.1.32, 4.1.1.49), encoded by Bpro_0160 or Bpro_3665. KEGG R00726.
- H(+) + phosphate + IDP + succinyl-CoA(5-) ⇌ CoA + succinate(2-) + ITP(3-) in the intracellular. Succinate:CoA ligase (IDP-forming) (EC 6.2.1.4), encoded by Bpro_4681 or Bpro_4682. KEGG R00727.
- ADP + phosphate + succinyl-CoA(5-) ⇌ CoA + succinate(2-) + ATP in the intracellular. Succinate:CoA ligase (ADP-forming) (EC 6.2.1.4, 6.2.1.5), encoded by Bpro_4681 or Bpro_4682. KEGG R00405.
- H(+) + CoA + succinate(2-) + GTP ⇌ GDP(2-) + phosphate + succinyl-CoA(5-) in the intracellular. Succinate:CoA ligase (GDP-forming) (EC 6.2.1.4), encoded by Bpro_4681 or Bpro_4682. KEGG R00432.
- dihydrolipoylprotein + succinyl-CoA(5-) ⇌ CoA + [Dihydrolipoyllysine-residue succinyltransferase] S-succinyldihydrolipoyllysine in the intracellular. succinyl-CoA:enzyme N6-(dihydrolipoyl)lysine S-succinyltransferase (EC 2.3.1.61), encoded by Bpro_2623 or Bpro_2622 or Bpro_2624 or Bpro_2669. KEGG R02570.
- 2 H(+) + CO(2) + 2 reduced ferredoxin + succinyl-CoA(5-) ⇌ CoA + 2 oxidized ferredoxin + 2-oxoglutarate in the intracellular. 2-oxoglutarate:ferredoxin oxidoreductase (decarboxylating) (EC 1.2.7.3), encoded by Bpro_2622 or Bpro_2623 or Bpro_2624 or Bpro_2669. KEGG R01197.
- NAD(+) + isocitrate(3-) ⇌ NADH(2-) + CO(2) + 2-oxoglutarate in the intracellular. Isocitrate:NAD+ oxidoreductase (decarboxylating) (EC 1.1.1.286, 1.1.1.41), encoded by Bpro_2942. KEGG R00709.
- H(+) + CO(2) + reduced ferredoxin + acetyl-CoA(4-) ⇌ CoA + oxidized ferredoxin + pyruvate in the intracellular. pyruvate:ferredoxin 2-oxidoreductase (CoA-acetylating) (EC 1.2.7.-, 1.2.7.1), encoded by Bpro_0762 or Bpro_0763 or Bpro_0764 or Bpro_2622 or Bpro_2669 or Bpro_2671 or Bpro_2672 or Bpro_3831. KEGG R01196.
- pyruvate + ATP + bicarbonate ⇌ H(+) + oxaloacetate + ADP + phosphate in the intracellular. Pyruvate:carbon-dioxide ligase (ADP-forming) (EC 6.4.1.1), no gene assigned. KEGG R00344.
- H2O + acetyl-CoA(4-) + oxaloacetate ⇌ H(+) + CoA + citrate in the intracellular. acetyl-CoA:oxaloacetate C-acetyltransferase (thioester-hydrolysing) (EC 2.3.3.1, 2.3.3.3, 4.1.3.7), encoded by Bpro_3605 or Bpro_0580 or Bpro_3597 or Bpro_4556 or MetaCyc_GHI4_4325_MONOMER. KEGG R00351.
- H2O + cis-aconitate(3-) ⇌ citrate in the intracellular. citrate hydro-lyase (cis-aconitate-forming) (EC 4.2.1.3, 4.2.1.4), encoded by Bpro_3592 or Bpro_3595 or Bpro_3871 or MetaCyc_GHI4_4312_MONOMER or MetaCyc_GHI4_4315_MONOMER or MetaCyc_GHI4_4590_MONOMER. KEGG R01325.
- CoA + citrate + ATP ⇌ acetyl-CoA(4-) + oxaloacetate + ADP + phosphate in the intracellular. acetyl-CoA:oxaloacetate C-acetyltransferase [(pro-S)-carboxymethyl-forming, ADP-phosphorylating] (EC 2.3.3.8, 4.1.3.6), encoded by Bpro_3605 or Bpro_0580 or Bpro_3597 or Bpro_4556. KEGG R00352.
- dihydrolipoylprotein + acetyl-CoA(4-) ⇌ CoA + [Dihydrolipoyllysine-residue acetyltransferase] S-acetyldihydrolipoyllysine in the intracellular. acetyl-CoA:enzyme N6-(dihydrolipoyl)lysine S-acetyltransferase (EC 2.3.1.12), encoded by Bpro_0764 or Bpro_2671 or Bpro_0762 or Bpro_0763 or Bpro_2622 or Bpro_2669 or Bpro_2672 or Bpro_3831. KEGG R02569.
- H(+) + NADH(2-) + oxaloacetate ⇌ NAD(+) + (S)-malate in the intracellular. (S)-malate:NAD+ oxidoreductase (EC 1.1.1.299, 1.1.1.37, 1.1.1.38), encoded by Bpro_3598 or MetaCyc_GHI4_4318_MONOMER. KEGG R00342.
- H2O + fumarate(2-) ⇌ (S)-malate in the intracellular. (S)-malate hydro-lyase (fumarate-forming) (EC 4.2.1.2), encoded by Bpro_2046 or Bpro_2047 or MetaCyc_GHI4_2767_MONOMER or MetaCyc_GHI4_2768_MONOMER. KEGG R01082.
- H(+) + NADH(2-) + Enzyme N6-(lipoyl)lysine ⇌ dihydrolipoylprotein + NAD(+) in the intracellular. enzyme N6-(dihydrolipoyl)lysine:NAD+ oxidoreductase (EC 1.8.1.4), encoded by Bpro_2622 or Bpro_2669 or Bpro_2623 or Bpro_2624 or Bpro_0273 or Bpro_0274 or Bpro_0275 or Bpro_0762 or Bpro_0763 or Bpro_0764 or Bpro_2671 or Bpro_2672 or Bpro_3831. KEGG R07618.
- CO(2) + ADP + phosphoenolpyruvate ⇌ ATP + oxaloacetate in the intracellular. ATP:oxaloacetate carboxy-lyase (transphosphorylating;phosphoenolpyruvate-forming) (EC 4.1.1.49), encoded by Bpro_0160 or Bpro_3665. KEGG R00341.
- succinate(2-) + Ubiquinone ⇌ Ubiquinol + fumarate(2-) in the intracellular. Succinate:ubiquinone oxidoreductase (EC 1.3.5.1), encoded by Bpro_3600 or Bpro_3601 or Bpro_3602 or Bpro_3603. KEGG R02164.
- H(+) + oxalatosuccinate(3-) + NADPH ⇌ NADP(+) + isocitrate(3-) in the intracellular. Isocitrate:NADP+ oxidoreductase (EC 1.1.1.42), encoded by Bpro_2942. KEGG R01899.
- H2O + cis-aconitate(3-) ⇌ isocitrate(3-) in the intracellular. isocitrate hydro-lyase (cis-aconitate-forming) (EC 4.2.1.3), encoded by Bpro_3592 or Bpro_3595 or Bpro_3871. KEGG R01900.

Genes: Bpro_0762, Bpro_0763, Bpro_2672, Bpro_3831, Bpro_2317, Bpro_2318, Bpro_2817, Bpro_0764, Bpro_2622, Bpro_2669, Bpro_2671, MetaCyc_GHI4_3393_MONOMER, MetaCyc_GHI4_1483_MONOMER, Bpro_2623, Bpro_2624, Bpro_0273, Bpro_0274, Bpro_0275, Bpro_0160, Bpro_3665, MetaCyc_GHI4_881_MONOMER, Bpro_4681, Bpro_4682, Bpro_2942, MetaCyc_GHI4_3663_MONOMER, Bpro_2046, Bpro_2047, MetaCyc_GHI4_2767_MONOMER, MetaCyc_GHI4_2768_MONOMER, Bpro_3592, Bpro_3595, Bpro_3871, MetaCyc_GHI4_4312_MONOMER, MetaCyc_GHI4_4315_MONOMER, MetaCyc_GHI4_4590_MONOMER, Bpro_3605, Bpro_0580, Bpro_3597, Bpro_4556, MetaCyc_GHI4_4325_MONOMER, Bpro_3598, MetaCyc_GHI4_4318_MONOMER, Bpro_3600, Bpro_3601, Bpro_3602, Bpro_3603